Lactobacillus sp. UMNPBX6 (Tjmoutinho/Lactobacillus): Glutathione metabolism
Organism: Lactobacillus sp. UMNPBX6
3 reactions and 3 genes.
The model file names no subsystems; reactions are grouped by the subsystem or pathway that their identifiers have in BiGG, VMH, KEGG or MetaCyc, so a group may be only a fragment of its pathway.

1. L-cysteinylglycine dipeptidase, EC 3.4.11.1, 3.4.11.2, 3.4.11.23
   H2O + Cys-Gly <=> Glycine + L-Cysteine  (cytosol)
   Genes: 2042041_._3_._peg_._1685 or 2042041_._3_._peg_._371

2. glutathione gamma-glutamylaminopeptidase, EC 2.3.2.2, 3.4.19.13
   L-Glutamate + Cys-Gly => H2O + GSH  (cytosol)

3. Thiosulfate:thiol sulfurtransferase, EC 2.8.1.3
   2 GSH + H2S2O3 <=> H+ + Sulfite + Oxidized glutathione + H2S  (cytosol)
   Genes: 2042041_._3_._peg_._208

Genes: 2042041_._3_._peg_._1685, 2042041_._3_._peg_._371, 2042041_._3_._peg_._208